One subsystem of The Consensus Genome-Scale Metabolic Model of Yeast (hongzhonglu/digital_cell_course), a genome-scale metabolic model of Saccharomyces cerevisiae S288C: 9 reactions and 7 genes.

1. S-formylglutathione hydralase, EC 3.1.2.12
   H2O + S-formylglutathione → formate + glutathione + H+  (cytoplasm)
   Genes: YJL068C
   Note: rxnDirection curated (PR #227)

2. 2-Deoxy-D-glucose 6-phosphate phosphohydrolase, EC 3.1.3.68
   H2O + 2-deoxy-D-glucose 6-phosphate ⇌ phosphate + 2-deoxy-D-glucose  (cytoplasm)
   Genes: DOG2 [YHR043C] or DOG1 [YHR044C]
   Note: added after new annotation (PR #142)

3. urea hydro-lyase (cyanamide-forming), EC 4.2.1.69
   urea ⇌ H2O + Cyanamide  (cytoplasm)
   Genes: DDI3 [YFL061W] or DDI2 [YNL335W]
   Note: added after new annotation (PR #142)

4. 4-nitrophenyl phosphate phosphohydrolase, EC 3.1.3.41
   H2O + 4-nitrophenyl phosphate ⇌ H+ + phosphate + 4-nitrophenol  (cytoplasm)
   Genes: PHO13 [YDL236W]
   Note: added after new annotation (PR #142)

5. beta-glucosidase (methyl-alpha-D-glucoside), EC 3.2.1.21
   H2O + methyl alpha-D-glucopyranoside ⇌ D-glucose + methanol  (cytoplasm)
   Note: added after the Biolog update (PR #149); seed:rxn09978;methyl alpha-D-glucopyranoside_C Source | MetaNetX ID curated (PR #220)

6. arabinose reductase (D-arabinose)
   D-arabinose + H+ + NADPH → NADP(+) + D-arabinitol  (cytoplasm)
   Note: added after the Biolog update (PR #149); D-arabinose_C Source

7. D-arabinose 1-dehydrogenase (NADP), EC 1.1.1.117
   D-arabinose + NADP(+) → D-arabinono-1,4-lactone + H+ + NADPH  (cytoplasm)
   Genes: ARA1 [YBR149W]

8. Carboxylic ester hydrolases, EC 3.1.1.-, 3.1.1.2
   acetate + H+ + Hydroquinone → H2O + 4-hydroxyphenyl acetate  (cytoplasm)
   Note: metabolites observed in metabolomics data (PR #156)

9. 3-oxopropanoate carboxy-lyase, EC 4.1.1.-, 4.2.1.155
   H+ + 3-oxopropanoate → acetaldehyde + CO2  (cytoplasm)
   Note: metabolites observed in metabolomics data (PR #156)

Subsystem: Alternate carbon metabolism